One subsystem of Clostridium difficile 630 (csbl/Jenior_CdifficileGENRE_2021), a genome-scale metabolic model of Clostridioides difficile 630: 11 reactions and 15 genes.
The model file names no subsystems; reactions are grouped by the subsystem or pathway that their identifiers have in BiGG, VMH, KEGG or MetaCyc, so a group may be only a fragment of its pathway.

- H2O + Maltose -> 2 D-Glucose in the cytosol. maltose glucohydrolase (EC 3.2.1.20), encoded by 272563_._8_._peg_._3156.
- Phosphate + TRHL <-> D-Glucose + beta-D-Glucose 1-phosphate in the cytosol. alpha,alpha-Trehalose:orthophosphate beta-D-glucosyltransferase (EC 2.4.1.64), encoded by 272563_._8_._peg_._2303.
- Phosphate + Maltose <-> D-Glucose + beta-D-Glucose 1-phosphate in the cytosol. Maltose:phosphate 1-beta-D-glucosyltransferase (EC 2.4.1.8), encoded by 272563_._8_._peg_._2303.
- H2O + Trehalose 6-phosphate <-> D-Glucose + D-glucose-6-phosphate in the cytosol. alpha,alpha-Trehalose-6-phosphate phosphoglucohydrolase (EC 3.2.1.122, 3.2.1.93), encoded by 272563_._8_._peg_._3235.
- H2O + Starch <-> D-Glucose + Amylose in the cytosol. Dextrin 6-alpha-D-glucanohydrolase (EC 3.2.1.33), encoded by 272563_._8_._peg_._42.
- beta-D-Glucose 1-phosphate <-> beta-D-Glucose 6-phosphate in the cytosol. beta-D-Glucose 1-phosphate 1,6-phosphomutase (EC 5.4.2.6), encoded by (272563_._8_._peg_._2304 or 272563_._8_._peg_._3273) or (272563_._8_._peg_._2304 or 272563_._8_._peg_._3273).
- ATP + Glucose-1-phosphate <-> PPi + ADPglucose in the cytosol. ATP:alpha-D-glucose-1-phosphate adenylyltransferase (EC 2.7.7.27), encoded by 272563_._8_._peg_._921 and 272563_._8_._peg_._922.
- H2O + CELB -> 2 beta-D-Glucose in the cytosol. cellobiose glucohydrolase (EC 3.2.1.21), encoded by 272563_._8_._peg_._409 or 272563_._8_._peg_._856.
- H+ + Glucose-1-phosphate + 1,3-Bisphospho-D-glycerate <-> 3-Phosphoglycerate + alpha-D-glucose-1,6-biphosphate in the cytosol. 3-phospho-D-glyceroyl-phosphate:alpha-D-glucose-1-phosphate 6-phosphotransferase (EC 2.7.1.106), encoded by 272563_._8_._peg_._3558.
- H2O + maltose-6-phosphate -> D-Glucose + D-glucose-6-phosphate in the cytosol. Maltose-6'-phosphate 6-phosphoglucohydrolase (EC 3.2.1.122), encoded by 272563_._8_._peg_._1405 or 272563_._8_._peg_._2631 or 272563_._8_._peg_._3204 or 272563_._8_._peg_._903.
- H2O + CELB -> 2 D-Glucose in the cytosol. cellobiose glucohydrolase (EC 3.2.1.21, 3.2.1.74), encoded by 272563_._8_._peg_._409 or 272563_._8_._peg_._856.

Subsystem: Starch and sucrose metabolism